One subsystem of Path2Models BMID000000141574, a genome-scale metabolic model of Bacillus megaterium (strain DSM 319): 29 reactions and 51 genes.
The model assigns no subsystems; reactions are grouped by the KEGG pathway of their KEGG reaction, so a group may be only a fragment of its pathway. Arrows are two-way because the pipeline did not curate directions.

reaction | equation | compartment | EC | gene rule | PMID
L-serine hydro-lyase [adding 1-C-(indol-3-yl)glycerol 3-phosphate; L-tryptophan and glyceraldehyde-3-phosphate-forming] | H2O + D-glyceraldehyde 3-phosphate + L-tryptophan zwitterion <=> L-serine + (1S,2R)-1-C-(indol-3-yl)glycerol 3-phosphate(2-) | intracellular | 4.2.1.20 | BMD_4305 or BMD_4306 or MetaCyc_GIVX_4305_MONOMER or MetaCyc_GIVX_4306_MONOMER | -
(1S,2R)-1-C-(indol-3-yl)glycerol 3-phosphate D-glyceraldehyde-3-phosphate-lyase | indole + D-glyceraldehyde 3-phosphate <=> (1S,2R)-1-C-(indol-3-yl)glycerol 3-phosphate(2-) | intracellular | 4.1.2.8, 4.2.1.20 | BMD_4305 or MetaCyc_GIVX_4305_MONOMER or MetaCyc_GIVX_4306_MONOMER | -
1-(2-Carboxyphenylamino)-1-deoxy-D-ribulose-5-phosphate carboxy-lyase(cyclizing) | H(+) + 1-(2-carboxylatophenylamino)-1-deoxy-D-ribulose 5-phosphate(3-) <=> CO(2) + H2O + (1S,2R)-1-C-(indol-3-yl)glycerol 3-phosphate(2-) | intracellular | 4.1.1.48 | BMD_4308 or MetaCyc_GIVX_4308_MONOMER | -
prephenate hydro-lyase (decarboxylating; phenylpyruvate-forming) | H(+) + prephenate <=> CO(2) + H2O + keto-phenylpyruvate | intracellular | 1.3.1.12, 4.2.1.51, 4.2.1.91 | BMD_4641 or MetaCyc_GIVX_4641_MONOMER | -
L-arogenate hydro-lyase (decarboxylating; L-phenylalanine-forming) | H(+) + L-arogenate(1-) <=> CO(2) + H2O + L-phenylalanine | intracellular | 4.2.1.51, 4.2.1.91 | BMD_4641 | -
Prephenate:NAD+ oxidoreductase(decarboxylating) | prephenate + NAD(+) <=> NADH(2-) + CO(2) + 3-(4-hydroxyphenyl)pyruvate | intracellular | 1.3.1.12, 1.3.1.43, 1.3.1.52 | BMD_4303 or MetaCyc_GIVX_3028_MONOMER or MetaCyc_GIVX_4303_MONOMER | -
L-tyrosine:2-oxoglutarate aminotransferase | 2-oxoglutarate + L-tyrosine zwitterion <=> 3-(4-hydroxyphenyl)pyruvate + L-glutamate | intracellular | 2.6.1.1, 2.6.1.5, 2.6.1.57, 2.6.1.9 | BMD_1378 or BMD_4304 | -
Prephenate:NADP+ oxidoreductase(decarboxylating) | CO(2) + 3-(4-hydroxyphenyl)pyruvate + NADPH <=> NADP(+) + prephenate | intracellular | 1.3.1.13, 1.3.1.43 | BMD_4303 | -
Shikimate:NADP+ 3-oxidoreductase | H(+) + NADPH + 3-Dehydroshikimate <=> NADP(+) + shikimate | intracellular | 1.1.1.25, 1.1.1.282 | BMD_0975 or BMD_4570 or MetaCyc_GIVX_975_MONOMER or MetaCyc_GIVX_3610_MONOMER or MetaCyc_GIVX_4570_MONOMER | -
ATP:shikimate 3-phosphotransferase | H(+) + 3-phosphoshikimate + ADP <=> ATP + shikimate | intracellular | 2.7.1.71 | BMD_0952 or MetaCyc_GIVX_952_MONOMER | -
Shikimate:pyrroloquinoline-quinone 3-oxidoreductase | 3-Dehydroshikimate + pyrroloquinoline quinol(3-) <=> pyrroloquinoline quinone + shikimate | intracellular | 1.1.5.8, 1.1.99.25 | BMD_0975 or BMD_4570 | -
shikimate:NAD+ 3-oxidoreductase | H(+) + NADH(2-) + 3-Dehydroshikimate <=> shikimate + NAD(+) | intracellular | 1.1.1.-, 1.1.1.25, 1.1.1.282 | BMD_0975 or BMD_4570 | -
L-phenylalanine:NAD+ oxidoreductase (deaminating) | H2O + NAD(+) + L-phenylalanine <=> H(+) + NADH(2-) + NH4(+) + keto-phenylpyruvate | intracellular | 1.4.1.20, 1.4.1.9 | BMD_1378 or BMD_4304 | -
chorismate pyruvate-lyase (amino-accepting; anthranilate-forming) | H(+) + anthranilate + H2O + pyruvate <=> NH4(+) + chorismate(2-) | intracellular | 4.1.3.27 | BMD_4310 | -
5-O-(1-Carboxyvinyl)-3-phosphoshikimate phosphate-lyase (chorismate-forming) | chorismate(2-) + phosphate <=> 5-O-(1-carboxylatovinyl)-3-phosphonatoshikimate | intracellular | 4.2.3.5 | BMD_3029 or BMD_4312 or MetaCyc_GIVX_3029_MONOMER or MetaCyc_GIVX_4312_MONOMER | -
Phosphoenolpyruvate:3-phosphoshikimate 5-O-(1-carboxyvinyl)-transferase | 3-phosphoshikimate + phosphoenolpyruvate <=> 5-O-(1-carboxylatovinyl)-3-phosphonatoshikimate + phosphate | intracellular | 2.5.1.19 | BMD_3027 or BMD_4302 or MetaCyc_GIVX_3027_MONOMER or MetaCyc_GIVX_4302_MONOMER | -
Chorismate pyruvate-lyase (amino-accepting) | H(+) + anthranilate + pyruvate + L-glutamate <=> chorismate(2-) + L-glutamine zwitterion | intracellular | 4.1.3.27 | BMD_4310 or MetaCyc_GIVX_94_MONOMER or MetaCyc_GIVX_4310_MONOMER | -
Chorismate pyruvatemutase | chorismate(2-) <=> prephenate | intracellular | 5.4.99.5 | BMD_3030 or BMD_4642 or BMD_4805 or MetaCyc_GIVX_4641_MONOMER | -
L-Phenylalanine:oxygen oxidoreductase (deaminating) | H2O + dioxygen + L-phenylalanine <=> NH4(+) + keto-phenylpyruvate + hydrogen peroxide | intracellular | 1.4.3.2 | BMD_1378 or BMD_4304 | -
L-Tyrosine:oxygen oxidoreductase (deaminating) | H(+) + H2O + dioxygen + L-tyrosine zwitterion <=> H(+) + NH4(+) + 3-(4-hydroxyphenyl)pyruvate + hydrogen peroxide | intracellular | 1.4.3.2 | BMD_1378 or BMD_4304 | -
L-tyrosine:pyruvate aminotransferase | pyruvate + L-tyrosine zwitterion <=> 3-(4-hydroxyphenyl)pyruvate + L-alanine zwitterion | intracellular | 2.6.1.58 | BMD_1378 or BMD_4304 | -
L-phenylalanine:pyruvate aminotransferase | pyruvate + L-phenylalanine <=> keto-phenylpyruvate + L-alanine zwitterion | intracellular | 2.6.1.58 | BMD_1378 or BMD_4304 | -
L-Phenylalanine:2-oxoglutarate aminotransferase | 2-oxoglutarate + L-phenylalanine <=> keto-phenylpyruvate + L-glutamate | intracellular | 2.6.1.1, 2.6.1.24, 2.6.1.42, 2.6.1.5, 2.6.1.57, 2.6.1.58, 2.6.1.60, 2.6.1.7, 2.6.1.9 | BMD_4304 or BMD_1378 or MetaCyc_GIVX_4934_MONOMER or MetaCyc_GIVX_1378_MONOMER | -
L-serine hydro-lyase (adding indole; L-tryptophan-forming) | H2O + L-tryptophan zwitterion <=> indole + L-serine | intracellular | 4.2.1.122, 4.2.1.20 | BMD_4306 or BMD_4305 or MetaCyc_GIVX_4305_MONOMER or MetaCyc_GIVX_4306_MONOMER | -
Phosphoenolpyruvate:D-erythrose-4-phosphate C-(1-carboxyvinyl)transferase (phosphate hydrolysing, 2-carboxy-2-oxoethyl-forming) | H2O + D-erythrose 4-phosphate(2-) + phosphoenolpyruvate <=> 7-phospho-2-dehydro-3-deoxy-D-arabino-heptonate + phosphate | intracellular | 2.5.1.54, 4.1.2.15 | BMD_3030 or BMD_4805 or MetaCyc_GIVX_3030_MONOMER or MetaCyc_GIVX_4805_MONOMER | -
2-Dehydro-3-deoxy-D-arabino-heptonate 7-phosphate phosphate-lyase (cyclyzing) | (-)-3-dehydroquinate + phosphate <=> 7-phospho-2-dehydro-3-deoxy-D-arabino-heptonate | intracellular | 4.2.3.4, 4.6.1.3 | BMD_4311 or MetaCyc_GIVX_4311_MONOMER | -
N-(5-Phospho-D-ribosyl)anthranilate:pyrophosphate phosphoribosyl-transferase | anthranilate + 5-phosphoribosyl diphosphate <=> diphosphate(3-) + N-(5-phosphonato-beta-D-ribosyl)anthranilate | intracellular | 2.4.2.18 | BMD_2992 or BMD_4309 or MetaCyc_GIVX_4309_MONOMER | -
N-(5-Phospho-beta-D-ribosyl)anthranilate ketol-isomerase | N-(5-phosphonato-beta-D-ribosyl)anthranilate <=> 1-(2-carboxylatophenylamino)-1-deoxy-D-ribulose 5-phosphate(3-) | intracellular | 5.3.1.24 | BMD_4307 or MetaCyc_GIVX_4307_MONOMER | -
3-Dehydroquinate hydro-lyase | H2O + 3-Dehydroshikimate <=> (-)-3-dehydroquinate | intracellular | 4.2.1.10 | BMD_0955 or BMD_3605 or BMD_4460 or MetaCyc_GIVX_955_MONOMER or MetaCyc_GIVX_3605_MONOMER or MetaCyc_GIVX_4460_MONOMER | -

Genes: BMD_4305, BMD_4306, MetaCyc_GIVX_4305_MONOMER, MetaCyc_GIVX_4306_MONOMER, BMD_1378, BMD_4304, MetaCyc_GIVX_4934_MONOMER, MetaCyc_GIVX_1378_MONOMER, BMD_3030, BMD_4805, MetaCyc_GIVX_3030_MONOMER, MetaCyc_GIVX_4805_MONOMER, BMD_3029, BMD_4312, MetaCyc_GIVX_3029_MONOMER, MetaCyc_GIVX_4312_MONOMER, BMD_4308, MetaCyc_GIVX_4308_MONOMER, BMD_4307, MetaCyc_GIVX_4307_MONOMER, BMD_2992, BMD_4309, MetaCyc_GIVX_4309_MONOMER, BMD_4310, MetaCyc_GIVX_94_MONOMER, MetaCyc_GIVX_4310_MONOMER, BMD_4642, MetaCyc_GIVX_4641_MONOMER, BMD_4641, BMD_4303, MetaCyc_GIVX_3028_MONOMER, MetaCyc_GIVX_4303_MONOMER, BMD_3027, BMD_4302, MetaCyc_GIVX_3027_MONOMER, MetaCyc_GIVX_4302_MONOMER, BMD_0952, MetaCyc_GIVX_952_MONOMER, BMD_0975, BMD_4570, MetaCyc_GIVX_975_MONOMER, MetaCyc_GIVX_3610_MONOMER, MetaCyc_GIVX_4570_MONOMER, BMD_0955, BMD_3605, BMD_4460, MetaCyc_GIVX_955_MONOMER, MetaCyc_GIVX_3605_MONOMER, MetaCyc_GIVX_4460_MONOMER, BMD_4311, MetaCyc_GIVX_4311_MONOMER

Subsystem: Phenylalanine, tyrosine and tryptophan biosynthesis